Pathway: Metabolic pathways - Onthophagus taurus (bull-headed dung beetle) (part 9 of 9)
KEGG pathway otu01100
Organism: Onthophagus taurus (bull-headed dung beetle) (Eukaryotes > Animals > Insects > Coleoptera)
Projected from a reference pathway through KEGG orthologs, so not all of it need apply to this organism.

[Further reactions]
  Protein N6-methyl-L-lysine <=> Protein N6,N6-dimethyl-L-lysine. S-Adenosyl-L-methionine + Protein N6-methyl-L-lysine <=> S-Adenosyl-L-homocysteine + Protein N6,N6-dimethyl-L-lysine (R04866, EC 2.1.1.354, 2.1.1.355, 2.1.1.356, 2.1.1.357, 2.1.1.359, 2.1.1.360, 2.1.1.362, 2.1.1.60). Catalysed by [histone H3]-lysine4 N-trimethyltransferase ASH1L: ash1; [histone H3]-lysine4 N-trimethyltransferase MLL1: trx; [histone H3]-lysine4 N-trimethyltransferase MLL3: 111424057; [histone H3]-lysine4 N-trimethyltransferase MLL5: upSET; [histone H3]-lysine9 N-trimethyltransferase SUV39H: 111417259; [histone H3]-lysine9 N-trimethyltransferase EHMT: 111421167; [histone H3]-lysine36 N-trimethyltransferase: Set2; [histone H3]-lysine36 N-dimethyltransferase NSD2: NSD; [histone H3]-lysine4/36 N-trimethyltransferase SMYD: Smyd3; [histone H3]-lysine79 N-trimethyltransferase: gpp; [histone H4]-N-methyl-L-lysine20 N-methyltransferase: Hmt4-20 (111417657); [histone H3]-lysine27 N-trimethyltransferase EZH2: E(z); [histone H3]-lysine36 N-dimethyltransferase SETMAR: 111416103; calmodulin-lysine N-methyltransferase: 139428856.
  Protein N6,N6-dimethyl-L-lysine <=> Protein N6,N6,N6-trimethyl-L-lysine. S-Adenosyl-L-methionine + Protein N6,N6-dimethyl-L-lysine <=> S-Adenosyl-L-homocysteine + Protein N6,N6,N6-trimethyl-L-lysine (R04867, EC 2.1.1.354, 2.1.1.355, 2.1.1.356, 2.1.1.359, 2.1.1.360, 2.1.1.366, 2.1.1.60). Catalysed by [histone H3]-lysine4 N-trimethyltransferase ASH1L: ash1; [histone H3]-lysine4 N-trimethyltransferase MLL1: trx; [histone H3]-lysine4 N-trimethyltransferase MLL3: 111424057; [histone H3]-lysine4 N-trimethyltransferase MLL5: upSET; [histone H3]-lysine9 N-trimethyltransferase SUV39H: 111417259; [histone H3]-lysine9 N-trimethyltransferase EHMT: 111421167; [histone H3]-N6,N6-dimethyl-lysine9 N-methyltransferase: 111417041; [histone H3]-lysine36 N-trimethyltransferase: Set2; [histone H3]-lysine36 N-dimethyltransferase NSD2: NSD; [histone H3]-lysine4/36 N-trimethyltransferase SMYD: Smyd3; [histone H3]-lysine79 N-trimethyltransferase: gpp; [histone H3]-lysine27 N-trimethyltransferase EZH2: E(z); calmodulin-lysine N-methyltransferase: 139428856.
  Glutaminyl-tRNA <=> L-Glutamyl-tRNA(Gln). Glutaminyl-tRNA + L-Glutamate + Orthophosphate + ADP <=> L-Glutamyl-tRNA(Gln) + L-Glutamine + ATP + H2O (R03905, EC 6.3.5.7). Catalysed by aspartyl-tRNA(Asn)/glutamyl-tRNA(Gln) amidotransferase subunit A: GatA (111414954); aspartyl-tRNA(Asn)/glutamyl-tRNA(Gln) amidotransferase subunit B: GatB (111418875); aspartyl-tRNA(Asn)/glutamyl-tRNA(Gln) amidotransferase subunit C: GatC (111426743).
  3-Hydroxyisovaleryl-CoA <=> 3-Methylcrotonyl-CoA. 3-Hydroxyisovaleryl-CoA <=> 3-Methylcrotonyl-CoA + H2O (R04137, EC 4.2.1.17). Catalysed by enoyl-CoA hydratase: 111421263; enoyl-CoA hydratase / long-chain 3-hydroxyacyl-CoA dehydrogenase: Mtpalpha.
  2-Acyl-1-alkyl-sn-glycero-3-phosphate <=> 1-Alkyl-2-acylglycerol. 2-Acyl-1-alkyl-sn-glycero-3-phosphate + H2O <=> 1-Alkyl-2-acylglycerol + Orthophosphate (R04162, EC 3.1.3.4). Catalysed by phospholipid phosphatase: 111417557, 111424535.
  Globoside <=> alpha-D-Galactosyl-(1->4)-beta-D-galactosyl-(1->4)-beta-D-glucosyl-(1<->1)-ceramide. alpha-D-Galactosyl-(1->4)-beta-D-galactosyl-(1->4)-beta-D-glucosyl-(1<->1)-ceramide + N-Acetyl-D-galactosamine <=> Globoside + H2O (R04184, EC 3.2.1.52). Catalysed by hexosaminidase: 111421290, Hexo1, 111429463.
  (2S,3S)-3-Hydroxy-2-methylbutanoyl-CoA <=> 2-Methylacetoacetyl-CoA. (2S,3S)-3-Hydroxy-2-methylbutanoyl-CoA + NAD+ <=> 2-Methylacetoacetyl-CoA + NADH + H+ (R04203, EC 1.1.1.178, 1.1.1.35). Catalysed by 3-hydroxyacyl-CoA dehydrogenase: 111426685; 3-hydroxyacyl-CoA dehydrogenase / 3-hydroxy-2-methylbutyryl-CoA dehydrogenase: scu (111425860).
  (2S,3S)-3-Hydroxy-2-methylbutanoyl-CoA <=> 2-Methylbut-2-enoyl-CoA. (2S,3S)-3-Hydroxy-2-methylbutanoyl-CoA <=> 2-Methylbut-2-enoyl-CoA + H2O (R04204, EC 4.2.1.17). Catalysed by enoyl-CoA hydratase: 111421263; enoyl-CoA hydratase / long-chain 3-hydroxyacyl-CoA dehydrogenase: Mtpalpha.
  2-Methylbut-2-enoyl-CoA <=> (S)-2-Methylbutanoyl-CoA. (S)-2-Methylbutanoyl-CoA + Acceptor <=> 2-Methylbut-2-enoyl-CoA + Reduced acceptor (R03172, EC 1.3.8.1, 1.3.8.5, 1.3.8.7). Catalysed by butyryl-CoA dehydrogenase: Arc42, 111426704; acyl-CoA dehydrogenase: 111426109, 111426863; short-chain 2-methylacyl-CoA dehydrogenase: 111413217, 111413219.
  2-Aminoethylphosphonate <=> CMP-2-aminoethylphosphonate. CTP + 2-Aminoethylphosphonate <=> Diphosphate + CMP-2-aminoethylphosphonate (R04247, EC 2.7.7.14). Catalysed by ethanolamine-phosphate cytidylyltransferase: Pect.
  CMP-2-aminoethylphosphonate <=> Diacylglyceryl-2-aminoethylphosphonate. CMP-2-aminoethylphosphonate + 1,2-Diacyl-sn-glycerol <=> CMP + Diacylglyceryl-2-aminoethylphosphonate (R04920, EC 2.7.8.1). Catalysed by ethanolaminephosphotransferase: 111425452, bbc.
  O-1-Alk-1-enyl-2-acyl-sn-glycero-3-phosphoethanolamine <=> 1-Alkyl-2-acylglycerophosphoethanolamine. 1-Alkyl-2-acylglycerophosphoethanolamine + 2 Ferrocytochrome b5 + Oxygen + 2 H+ <=> O-1-Alk-1-enyl-2-acyl-sn-glycero-3-phosphoethanolamine + 2 Ferricytochrome b5 + 2 H2O (R04571, EC 1.14.19.77). Catalysed by plasmanylethanolamine desaturase: Kua (111423031).
  O-1-Alk-1-enyl-2-acyl-sn-glycero-3-phosphoethanolamine <=> 1-Alkenyl-2-acylglycerol. O-1-Alk-1-enyl-2-acyl-sn-glycero-3-phosphoethanolamine + CMP <=> 1-Alkenyl-2-acylglycerol + CDP-ethanolamine (R07384, EC 2.7.8.1). Catalysed by ethanolaminephosphotransferase: 111425452, bbc.
  O-1-Alk-1-enyl-2-acyl-sn-glycero-3-phosphoethanolamine <=> 2-Acyl-1-(1-alkenyl)-sn-glycero-3-phosphate. O-1-Alk-1-enyl-2-acyl-sn-glycero-3-phosphoethanolamine + H2O <=> 2-Acyl-1-(1-alkenyl)-sn-glycero-3-phosphate + Ethanolamine (R07385, EC 3.1.4.4). Catalysed by phospholipase D1/2: Pld; phospholipase D3/4: 111417268, 111422467.
  Phosphatidylinositol-3,4,5-trisphosphate <=> 1-Phosphatidyl-D-myo-inositol 4,5-bisphosphate. Phosphatidylinositol-3,4,5-trisphosphate + H2O <=> 1-Phosphatidyl-D-myo-inositol 4,5-bisphosphate + Orthophosphate (R04513, EC 3.1.3.67). Catalysed by phosphatidylinositol-3,4,5-trisphosphate 3-phosphatase and dual-specificity protein phosphatase PTEN: Pten.
  Phosphatidylinositol-3,4,5-trisphosphate <=> 1-Phosphatidyl-D-myo-inositol 4,5-bisphosphate. ATP + 1-Phosphatidyl-D-myo-inositol 4,5-bisphosphate <=> ADP + Phosphatidylinositol-3,4,5-trisphosphate (R04545, EC 2.7.1.153). Catalysed by phosphatidylinositol-4,5-bisphosphate 3-kinase catalytic subunit alpha/beta/delta: Pi3K92E (111419090).
  N-Acetyl-D-galactosaminyl-(N-acetylneuraminyl)-D-galactosyl-D-glucosylceramide <=> GM3. N-Acetyl-D-galactosaminyl-(N-acetylneuraminyl)-D-galactosyl-D-glucosylceramide + H2O <=> GM3 + N-Acetyl-D-galactosamine (R04586, EC 3.2.1.52). Catalysed by hexosaminidase: 111421290, Hexo1, 111429463.
  5-Hydroxyindoleacetaldehyde <=> 5-Hydroxyindoleacetate. 5-Hydroxyindoleacetaldehyde + NAD+ + H2O <=> 5-Hydroxyindoleacetate + H+ + NADH (R04903, EC 1.2.1.3). Catalysed by aldehyde dehydrogenase (NAD+): 111413352, 111416185, 111416186, 111416410, 111420146, 111422296; aldehyde dehydrogenase family 7 member A1: Aldh7A1.
  5-Hydroxykynurenamine <=> 4,6-Dihydroxyquinoline. 5-Hydroxykynurenamine + H2O + Oxygen <=> 4,6-Dihydroxyquinoline + Ammonia + Hydrogen peroxide + H2O (R04908, EC 1.4.3.4). Catalysed by monoamine oxidase: shps.
  5-Hydroxykynurenamine <=> 5-Hydroxykynurenine. 5-Hydroxykynurenamine + CO2 <=> 5-Hydroxykynurenine (R04909, EC 4.1.1.28). Catalysed by aromatic-L-amino-acid/L-tryptophan decarboxylase: 111413954, Ddc.
  Se-Methyl-L-selenocysteine <=> Methaneselenol. Se-Methyl-L-selenocysteine + H2O <=> Pyruvate + Ammonia + Methaneselenol (R09366, EC 4.4.1.1, 4.4.1.13). Catalysed by kynurenine---oxoglutarate transaminase / cysteine-S-conjugate beta-lyase / glutamine---phenylpyruvate transaminase: 111422860, Kyat; cystathionine gamma-lyase: Cth.
  L-Selenocystathionine <=> Selenohomocysteine. L-Selenocystathionine + H2O <=> Selenohomocysteine + Ammonia + Pyruvate (R04941, EC 4.4.1.13). Catalysed by kynurenine---oxoglutarate transaminase / cysteine-S-conjugate beta-lyase / glutamine---phenylpyruvate transaminase: 111422860, Kyat.
  L-Selenomethionine <=> Methaneselenol. L-Selenomethionine + H2O <=> Methaneselenol + Ammonia + 2-Oxobutanoate (R04770, EC 4.4.1.1). Catalysed by cystathionine gamma-lyase: Cth.
  L-Selenomethionine <=> Selenomethionyl-tRNA(Met). ATP + L-Selenomethionine + tRNA(Met) <=> AMP + Diphosphate + Selenomethionyl-tRNA(Met) (R04773, EC 6.1.1.10). Catalysed by methionyl-tRNA synthetase: MetRS-m (111422538), MetRS (111422820).
  D-Urobilinogen <=> Bilirubin beta-diglucuronide. Bilirubin beta-diglucuronide + 2 H2O + 3 Reduced acceptor <=> D-Urobilinogen + 2 D-Glucuronate + 3 Acceptor (R04979, EC 3.2.1.31). Catalysed by beta-glucuronidase: 111426118.
  GA2 <=> Lactosylceramide. GA2 + H2O <=> Lactosylceramide + N-Acetyl-D-galactosamine (R03492, EC 3.2.1.52). Catalysed by hexosaminidase: 111421290, Hexo1, 111429463.
  trans-3-Chloroacrylic acid <=> trans-3-Chloroallyl aldehyde. trans-3-Chloroallyl aldehyde + H2O <=> trans-3-Chloroacrylic acid + 2 H+ (R05237, EC 1.2.1.3). Catalysed by aldehyde dehydrogenase (NAD+): 111413352, 111416185, 111416186, 111416410, 111420146, 111422296.
  trans-3-Chloroallyl aldehyde <=> trans-3-Chloro-2-propene-1-ol. trans-3-Chloro-2-propene-1-ol + NAD+ <=> trans-3-Chloroallyl aldehyde + NADH + H+ (R05233, EC 1.1.1.1). Catalysed by S-(hydroxymethyl)glutathione dehydrogenase / alcohol dehydrogenase: Fdh.
  cis-3-Chloroacrylic acid <=> cis-3-Chloroallyl aldehyde. cis-3-Chloroallyl aldehyde + H2O <=> cis-3-Chloroacrylic acid + 2 H+ (R05238, EC 1.2.1.3). Catalysed by aldehyde dehydrogenase (NAD+): 111413352, 111416185, 111416186, 111416410, 111420146, 111422296.
  cis-3-Chloroallyl aldehyde <=> cis-3-Chloro-2-propene-1-ol. cis-3-Chloro-2-propene-1-ol + NAD+ <=> cis-3-Chloroallyl aldehyde + NADH + H+ (R05234, EC 1.1.1.1). Catalysed by S-(hydroxymethyl)glutathione dehydrogenase / alcohol dehydrogenase: Fdh.
  Chloroacetic acid <=> Chloroacetaldehyde. Chloroacetaldehyde + NAD+ + H2O <=> Chloroacetic acid + NADH + H+ (R05286, EC 1.2.1.3). Catalysed by aldehyde dehydrogenase (NAD+): 111413352, 111416185, 111416186, 111416410, 111420146, 111422296.
  Reduced riboflavin <=> Riboflavin. Reduced riboflavin + NADP+ <=> Riboflavin + NADPH + H+ (R05707, EC 1.5.1.30). Catalysed by biliverdin reductase / flavin reductase: 111422790.
  1-Phosphatidyl-1D-myo-inositol 3,5-bisphosphate <=> 1-Phosphatidyl-1D-myo-inositol 3-phosphate. ATP + 1-Phosphatidyl-1D-myo-inositol 3-phosphate <=> ADP + 1-Phosphatidyl-1D-myo-inositol 3,5-bisphosphate (R05802, EC 2.7.1.150). Catalysed by 1-phosphatidylinositol-3-phosphate 5-kinase: fab1 (111426822).
  Forssman antigen <=> Globoside. H2O + Forssman antigen <=> N-Acetyl-D-galactosamine + Globoside (R05966, EC 3.2.1.49). Catalysed by alpha-N-acetylgalactosaminidase: 111416168.
  Globo-H <=> Galactosylgloboside. GDP-L-fucose + Galactosylgloboside <=> GDP + Globo-H (R05968, EC 2.4.1.69). Catalysed by galactoside 2-L-fucosyltransferase 1/2: 111421329.
  L-Allothreonine <=> Glycine. L-Allothreonine <=> Glycine + Acetaldehyde (R06171, EC 4.1.2.48). Catalysed by threonine aldolase: 111418367.
  Gal-TypeIIA glycolipid <=> Type IIIH glycolipid. GDP-L-fucose + Gal-TypeIIA glycolipid <=> GDP + Type IIIH glycolipid (R06031, EC 2.4.1.69). Catalysed by galactoside 2-L-fucosyltransferase 1/2: 111421329.
  15(S)-HPETE <=> (15S)-15-Hydroxy-5,8,11-cis-13-trans-eicosatetraenoate. 2 Glutathione + 15(S)-HPETE <=> Glutathione disulfide + (15S)-15-Hydroxy-5,8,11-cis-13-trans-eicosatetraenoate + H2O (R07035, EC 1.11.1.12). Catalysed by phospholipid-hydroperoxide glutathione peroxidase: 111413348, 111413361, 111413391.
  9(10)-EpOME <=> Linoleate. Linoleate + Oxygen + NADPH + H+ <=> 9(10)-EpOME + NADP+ + H2O (R07055, EC 1.14.14.1). Catalysed by cytochrome P450 family 3 subfamily A: 111428189, 111428677, 139431449.
  12(13)-EpOME <=> Linoleate. Linoleate + Oxygen + NADPH + H+ <=> 12(13)-EpOME + NADP+ + H2O (R07056, EC 1.14.14.1). Catalysed by cytochrome P450 family 3 subfamily A: 111428189, 111428677, 139431449.
  D-Arabitol <=> D-Xylulose. D-Arabitol + NADP+ <=> D-Xylulose + NADPH + H+ (R07143, EC 1.1.1.287). Catalysed by D-arabinitol dehydrogenase (NADP+): 111417893.
  D-Arabitol <=> D-Ribulose. D-Arabitol + NADP+ <=> D-Ribulose + NADPH + H+ (R07144, EC 1.1.1.287). Catalysed by D-arabinitol dehydrogenase (NADP+): 111417893.
  1-(1-Alkenyl)-sn-glycero-3-phosphoethanolamine <=> O-1-Alk-1-enyl-2-acyl-sn-glycero-3-phosphoethanolamine. O-1-Alk-1-enyl-2-acyl-sn-glycero-3-phosphoethanolamine + H2O <=> 1-(1-Alkenyl)-sn-glycero-3-phosphoethanolamine + Carboxylate (R07379, EC 3.1.1.4). Catalysed by secretory phospholipase A2: 111414446, GXIVsPLA2; calcium-independent phospholipase A2: 111414191, iPLA2-VIA.
  9-cis-Retinol <=> 9-cis-Retinal. 9-cis-Retinol + NADP+ <=> 9-cis-Retinal + NADPH + H+ (R08383, EC 1.1.1.-). Catalysed by dehydrogenase/reductase SDR family member 4: 111423231, 111423383, Dhrs4; retinol dehydrogenase 12: 111416592, 111422259, 111422812, 111424933, 111425296, 111426565.
  N-Acetyl-D-galactosamine <=> N-Acetyl-alpha-D-galactosamine 1-phosphate. N-Acetyl-D-galactosamine + ATP <=> N-Acetyl-alpha-D-galactosamine 1-phosphate + ADP (R08967, EC 2.7.1.157). Catalysed by N-acetylgalactosamine kinase: Galk (111424620).
  FADH2 <=> FAD. FAD + NADPH + H+ <=> FADH2 + NADP+ (R09520, EC 1.5.1.30). Catalysed by biliverdin reductase / flavin reductase: 111422790.
  Phosphatidylinositol-3,4,5-trisphosphate <=> 1-Phosphatidyl-1D-myo-inositol 3,4-bisphosphate. Phosphatidylinositol-3,4,5-trisphosphate + H2O <=> 1-Phosphatidyl-1D-myo-inositol 3,4-bisphosphate + Orthophosphate (R09827, EC 3.1.3.36). Catalysed by inositol polyphosphate 5-phosphatase INPP5B/F: Ocrl; inositol polyphosphate 5-phosphatase INPP5E: INPP5E; synaptojanin: Synj.
  Leukotriene C4 <=> Leukotriene D4. Leukotriene C4 + H2O <=> Leukotriene D4 + L-Glutamate (R09875, EC 3.4.19.14). Catalysed by gamma-glutamyltranspeptidase / glutathione hydrolase / leukotriene-C4 hydrolase: 111419043, 111422080, 111426092, 111426242.
  2,3-Epoxymenaquinone <=> Menaquinol. 2,3-Epoxymenaquinone + Gla protein + H2O <=> Menaquinol + Gla protein precursor + CO2 + Oxygen (R09991, EC 4.1.1.90). Catalysed by vitamin K-dependent gamma-carboxylase: GC.
  2,3-Epoxymenaquinone <=> Menaquinone. 2,3-Epoxymenaquinone + Dithiothreitol <=> Menaquinone + Oxidized dithiothreitol + H2O (R09992, EC 1.17.4.4). Catalysed by vitamin-K-epoxide reductase (warfarin-sensitive): Vkor.
  Very-long-chain (3R)-3-hydroxyacyl-CoA <=> Very-long-chain 3-oxoacyl-CoA. Very-long-chain (3R)-3-hydroxyacyl-CoA + NADP+ <=> Very-long-chain 3-oxoacyl-CoA + NADPH + H+ (R10826, EC 1.1.1.330). Catalysed by 17beta-estradiol 17-dehydrogenase / very-long-chain 3-oxoacyl-CoA reductase: spidey.
  Very-long-chain (3R)-3-hydroxyacyl-CoA <=> Very-long-chain trans-2,3-dehydroacyl-CoA. Very-long-chain (3R)-3-hydroxyacyl-CoA <=> Very-long-chain trans-2,3-dehydroacyl-CoA + H2O (R10827, EC 4.2.1.134). Catalysed by very-long-chain (3R)-3-hydroxyacyl-CoA dehydratase: Hacd2 (111413754), Hacd1 (111424939).
  1-Phosphatidyl-1D-myo-inositol 3,5-bisphosphate <=> 1-Phosphatidyl-1D-myo-inositol 5-phosphate. 1-Phosphatidyl-1D-myo-inositol 3,5-bisphosphate + H2O <=> 1-Phosphatidyl-1D-myo-inositol 5-phosphate + Orthophosphate (R10928, EC 3.1.3.95). Catalysed by myotubularin-related protein 1/2: mtm (111419679); myotubularin-related protein 6/7/8: Mtmr6 (111420270); myotubularin-related protein 14: EDT (111425501).
  1-Phosphatidyl-1D-myo-inositol 5-phosphate <=> 1-Phosphatidyl-D-myo-inositol 4,5-bisphosphate. ATP + 1-Phosphatidyl-1D-myo-inositol 5-phosphate <=> ADP + 1-Phosphatidyl-D-myo-inositol 4,5-bisphosphate (R05803, EC 2.7.1.149). Catalysed by 1-phosphatidylinositol-5-phosphate 4-kinase: PIP4K (111416062).
  (S)-2-Aminobutanoate <=> 2-Oxobutanoate. (S)-2-Aminobutanoate + 2-Oxoglutarate <=> 2-Oxobutanoate + L-Glutamate (R10991, EC 2.6.1.42). Catalysed by branched-chain amino acid aminotransferase: Bcat.
  (S)-2-Aminobutanoate <=> 2-Oxobutanoate. L-Alanine + 2-Oxobutanoate <=> Pyruvate + (S)-2-Aminobutanoate (R10992, EC 2.6.1.44). Catalysed by alanine-glyoxylate transaminase / (R)-3-amino-2-methylpropionate-pyruvate transaminase: 111421259.
  (S)-2-Aminobutanoate <=> gamma-L-Glutamyl-L-2-aminobutyrate. ATP + L-Glutamate + (S)-2-Aminobutanoate <=> ADP + Orthophosphate + gamma-L-Glutamyl-L-2-aminobutyrate (R10993, EC 6.3.2.2). Catalysed by glutamate---cysteine ligase catalytic subunit: Gclc; glutamate---cysteine ligase regulatory subunit: Gclm.
  gamma-L-Glutamyl-L-2-aminobutyrate <=> Ophthalmate. ATP + gamma-L-Glutamyl-L-2-aminobutyrate + Glycine <=> ADP + Orthophosphate + Ophthalmate (R10994, EC 6.3.2.3). Catalysed by glutathione synthase: 111416772.
  Polyprenol <=> Dolichol. Dolichol + NADP+ <=> Polyprenol + NADPH + H+ (R12299, EC 1.3.1.94). Catalysed by 3-oxo-5-alpha-steroid 4-dehydrogenase 3 / polyprenol reductase: 111413171.
  Dolichol <=> Dolichyl phosphate. CTP + Dolichol <=> CDP + Dolichyl phosphate (R01018, EC 2.7.1.108). Catalysed by dolichol kinase: Dolk (111420319).
  Dolichal <=> ditrans,polycis-Polyprenal. Dolichal + NADP+ <=> ditrans,polycis-Polyprenal + NADPH + H+ (R13444, EC 1.3.1.94). Catalysed by 3-oxo-5-alpha-steroid 4-dehydrogenase 3 / polyprenol reductase: 111413171.
  C22972 <=> C22966 + Hexadecanoic acid. C22972 + H2O <=> C22966 + Hexadecanoic acid (R12687, EC 3.-.-.-). Catalysed by GPI inositol-deacylase: PGAP1.
  C22966 <=> C22967. C22966 + H2O <=> C22967 + Unsaturated fatty acid (R13395, EC 3.1.1.-). Catalysed by post-GPI attachment to proteins factor 3: PGAP3.
  Acyl-[acyl-carrier protein] + Malonyl-[acyl-carrier protein] <=> 3-Oxoacyl-[acyl-carrier protein] + CO2 + Acyl-carrier protein (R02768, EC 2.3.1.179). Catalysed by 3-oxoacyl-[acyl-carrier-protein] synthase II: 111414263.

[Other genes on the map]
  111417612: cytochrome b-c1 complex subunit Rieske, mitochondrial-like [K00411; EC 7.1.1.8]
  RFeS (111428803): cytochrome b-c1 complex subunit Rieske, mitochondrial [K00411; EC 7.1.1.8]
  Cyt-c1 (111425809): cytochrome c1, heme protein, mitochondrial [K00413]
  UQCR-C2 (111414774): cytochrome b-c1 complex subunit 2, mitochondrial [K00415]
  UQCR-11 (111419874): cytochrome b-c1 complex subunit 6, mitochondrial-like isoform X1 [K00416]
  111422810: cytochrome b-c1 complex subunit 7-like [K00417]
  UQCR-Q (111425071): cytochrome b-c1 complex subunit 8 [K00418]
  ox (111418715): cytochrome b-c1 complex subunit 9 [K00419]
  111425740: cytochrome b-c1 complex subunit 10-like [K00420]
  111416814: acyl-CoA Delta-9 desaturase-like [K00507; EC 1.14.19.1]
  111418299: acyl-CoA Delta-9 desaturase-like [K00507; EC 1.14.19.1]
  111418506: acyl-CoA Delta-9 desaturase-like [K00507; EC 1.14.19.1]
  111418507: acyl-CoA Delta-9 desaturase-like [K00507; EC 1.14.19.1]
  111418602: acyl-CoA desaturase 1-like [K00507; EC 1.14.19.1]
  111427464: acyl-CoA Delta-9 desaturase-like [K00507; EC 1.14.19.1]
  111428099: acyl-CoA Delta-9 desaturase-like [K00507; EC 1.14.19.1]
  111428165: acyl-CoA Delta-9 desaturase-like [K00507; EC 1.14.19.1]
  111428166: acyl-CoA Delta-9 desaturase [K00507; EC 1.14.19.1]
  111428168: acyl-CoA Delta-9 desaturase [K00507; EC 1.14.19.1]
  111428221: acyl-CoA Delta-9 desaturase-like [K00507; EC 1.14.19.1]
  111428222: acyl-CoA desaturase 1-like [K00507; EC 1.14.19.1]
  111428223: acyl-CoA Delta-9 desaturase-like [K00507; EC 1.14.19.1]
  111428423: acyl-CoA Delta-9 desaturase-like [K00507; EC 1.14.19.1]
  Hsepi (111415151): D-glucuronyl C5-epimerase [K01793; EC 5.1.3.17]
  111425816: LOW QUALITY PROTEIN: ATP synthase subunit a-like [K02126]
  ATPsynB (111429169): ATP synthase subunit b, mitochondrial [K02127]
  111428174: ATP synthase lipid-binding protein, mitochondrial [K02128]
  111416047: uncharacterized protein [K02129]
  ATPsynE (111421171): ATP synthase subunit e, mitochondrial-like [K02129]
  ATPsynF (111426500): putative ATP synthase subunit f, mitochondrial [K02130]
  ATPsynCF6 (111424117): ATP synthase-coupling factor 6, mitochondrial [K02131]
  blw (111417637): ATP synthase subunit alpha, mitochondrial [K02132]
  111428542: ATP synthase subunit alpha, mitochondrial-like [K02132]
  ATPsynbeta (111417410): ATP synthase subunit beta, mitochondrial [K02133; EC 7.1.2.2]
  ATPsyndelta (111416236): ATP synthase subunit delta, mitochondrial [K02134]
  sun (111421075): protein stunted-like [K02135]
  ATPsyngamma (111420360): ATP synthase subunit gamma, mitochondrial [K02136]
  ATPsynO (111421880): ATP synthase subunit O, mitochondrial [K02137]
  111414481: ATP synthase subunit d, mitochondrial-like [K02138]
  111422699: ATP synthase subunit d, mitochondrial-like [K02138]
  ATPsynG (111425001): ATP synthase subunit g, mitochondrial [K02140]
  VhaSFD (111418438): V-type proton ATPase subunit H isoform X1 [K02144]
  111416830: V-type proton ATPase catalytic subunit [K02145; EC 7.1.2.2]
  VhaAC39-1 (111424723): V-type proton ATPase subunit d [K02146]
  111428045: V-type proton ATPase subunit d-like [K02146]
  Vha55 (111427267): V-type proton ATPase subunit [K02147]
  111420030: V-type proton ATPase subunit C-like [K02148]
  111420198: V-type proton ATPase subunit C-like [K02148]
  111429017: V-type proton ATPase subunit [K02149]
  Vha26 (111423183): V-type proton ATPase subunit E [K02150]
  Vha14-1 (111428390): V-type proton ATPase subunit F 1 [K02151]
  111417672: V-type proton ATPase subunit G-like [K02152]
  111417723: V-type proton ATPase subunit G-like [K02152]
  111416420: V-type proton ATPase subunit e 2-like [K02153]
  Vha100-1 (111413369): V-type proton ATPase 116 kDa subunit a 1 isoform X1 [K02154]
  Vha100-2 (111420099): V-type proton ATPase 116 kDa subunit a 1 isoform X1 [K02154]
  Vha16-1 (111421175): V-type proton ATPase 16 kDa proteolipid subunit c [K02155]
  Cox11 (111414435): cytochrome c oxidase assembly protein COX11, mitochondrial [K02258]
  111426332: cytochrome c oxidase copper chaperone [K02260]
  111417975: cytochrome c oxidase subunit 4 isoform 1, mitochondrial-like [K02263]
  Cox4 (111423800): cytochrome c oxidase subunit 4 isoform 1, mitochondrial-like [K02263]
  139430680: cytochrome c oxidase subunit 4 isoform 1, mitochondrial-like [K02263]
  COX5A (111417254): cytochrome c oxidase subunit 5A, mitochondrial [K02264]
  111418829: cytochrome c oxidase subunit 5B, mitochondrial-like [K02265]
  111427094: cytochrome c oxidase subunit 5B, mitochondrial-like [K02265]
  111413539: cytochrome c oxidase subunit 6A2, mitochondrial-like [K02266]
  111417191: cytochrome c oxidase subunit 6A1, mitochondrial-like [K02266]
  111413736: uncharacterized protein [K02267]
  COX7AL (111423910): cytochrome c oxidase subunit 7A, mitochondrial-like [K02270]
  Cox7c (111417724): cytochrome c oxidase subunit 7C, mitochondrial-like [K02272]
  Oscillin (111418088): glucosamine-6-phosphate isomerase isoform X1 [K02564; EC 3.5.99.6]
  sfl (111419564): bifunctional heparan sulfate N-deacetylase/N-sulfotransferase [K02577; EC 3.5.1.-, 2.8.2.8]
  111417163: acetyl-coenzyme [K03372; EC 2.3.1.-]
  111425138: V-type proton ATPase 21 kDa proteolipid subunit c''-like [K03661]
  111425139: V-type proton ATPase 21 kDa proteolipid subunit c''-like [K03661]
  VhaAC45 (111425355): V-type proton ATPase subunit S1 [K03662]
  111427099: NADH dehydrogenase [ubiquinone] iron-sulfur protein 4, mitochondrial-like [K03937]
  ND-18 (111429466): NADH dehydrogenase [ubiquinone] iron-sulfur protein 4, mitochondrial-like [K03937]
  ND-15 (111417560): uncharacterized protein [K03938]
  ND-13A (111414670): probable NADH dehydrogenase [ubiquinone] iron-sulfur protein 6, mitochondrial [K03939]
  111413452: uncharacterized protein [K03945]
  111414226: NADH dehydrogenase [ubiquinone] 1 alpha subcomplex subunit 1-like [K03945]
  ND-B8 (111424314): NADH dehydrogenase [ubiquinone] 1 alpha subcomplex subunit 2 [K03946]
  ND-MLRQ (111428407): cytochrome c oxidase subunit NDUFA4 [K03948]
  ND-13B (111427241): NADH dehydrogenase [ubiquinone] 1 alpha subcomplex subunit 5 [K03949]
  ND-B14 (111427020): NADH dehydrogenase [ubiquinone] 1 alpha subcomplex subunit 6 [K03950]
  111414698: NADH dehydrogenase [ubiquinone] 1 alpha subcomplex subunit 7-like [K03951]
  ND-19 (111420912): NADH dehydrogenase [ubiquinone] 1 alpha subcomplex subunit 8 [K03952]
  ND-39 (111414821): NADH dehydrogenase [ubiquinone] 1 alpha subcomplex subunit 9, mitochondrial [K03953]
  ND-42 (111415430): NADH dehydrogenase [ubiquinone] 1 alpha subcomplex subunit 10, mitochondrial [K03954]
  ND-ACP (111426310): acyl carrier protein, mitochondrial isoform X1 [K03955]
  ND-B14.7 (111429162): uncharacterized protein [K03956]
  ND-MNLL (111429314): NADH dehydrogenase [ubiquinone] 1 beta subcomplex subunit 1 [K03957]
  111413354: NADH dehydrogenase [ubiquinone] 1 beta subcomplex subunit 2, mitochondrial-like [K03958]
  111413353: NADH dehydrogenase [ubiquinone] 1 beta subcomplex subunit 3-like [K03959]
  ND-B12 (111420911): NADH dehydrogenase [ubiquinone] 1 beta subcomplex subunit 3 [K03959]
  111420221: uncharacterized protein [K03960]
  ND-SGDH (111422971): NADH dehydrogenase [ubiquinone] 1 beta subcomplex subunit 5, mitochondrial-like [K03961]
  111424160: NADH dehydrogenase [ubiquinone] 1 beta subcomplex subunit 5, mitochondrial-like [K03961]
  ND-B17 (111421096): uncharacterized protein [K03962]
  ND-B18 (111417110): NADH dehydrogenase [ubiquinone] 1 beta subcomplex subunit 7 [K03963]
  ND-ASHI (111428195): NADH dehydrogenase [ubiquinone] 1 beta subcomplex subunit 8, mitochondrial [K03964]
  ND-B22 (111424435): NADH dehydrogenase [ubiquinone] 1 beta subcomplex subunit 9 [K03965]
  ND-PDSW (111413562): NADH dehydrogenase [ubiquinone] 1 beta subcomplex subunit 10 [K03966]
  ND-B14.5B (111418109): NADH dehydrogenase [ubiquinone] 1 subunit C2 [K03968]
  GAA1 (111423662): glycosylphosphatidylinositol anchor attachment 1 protein [K05289]
  PIG-K (111419371): putative GPI-anchor transamidase [K05290]
  PIG-S (111416241): GPI transamidase component PIG-S [K05291]
  PIG-T (111418945): GPI transamidase component PIG-T [K05292]
  111425205: LOW QUALITY PROTEIN: phosphatidylinositol glycan anchor biosynthesis class U protein-like [K05293]
  111425257: phosphatidylinositol glycan anchor biosynthesis class U protein-like [K05293]
  111426673: cytochrome c-2 [K08738]
  111426722: cytochrome c-2-like [K08738]
  NP15.6 (111427152): NADH dehydrogenase [ubiquinone] 1 beta subcomplex subunit 11, mitochondrial [K11351]
  ND-B17.2 (111417901): probable NADH dehydrogenase [ubiquinone] 1 alpha subcomplex subunit 12 [K11352]
  ND-B16.6 (111429175): NADH dehydrogenase [ubiquinone] 1 alpha subcomplex subunit 13 [K11353]
  Pfrx (111414189): 6-phosphofructo-2-kinase/fructose-2, 6-bisphosphatase 1 isoform X1 [K19029; EC 2.7.1.105, 3.1.3.46]
  111429248: tyrosine decarboxylase-like [K22329; EC 4.1.1.25]
  111429256: aromatic-L-amino-acid decarboxylase-like [K22329; EC 4.1.1.25]
  111429260: aromatic-L-amino-acid decarboxylase [K22329; EC 4.1.1.25]

[Modules complete in this genome]
  Serine biosynthesis, glycerate-3P => serine (M00020)
  C10-C20 isoprenoid biosynthesis, non-plant eukaryotes (M00367)
  Methionine degradation (M00035)
  Ubiquinone biosynthesis, eukaryotes, 4-hydroxybenzoate + polyprenyl-PP => ubiquinone (M00128)
  Pyrimidine degradation, uracil => beta-alanine, thymine => 3-aminoisobutanoate (M00046)
  De novo purine biosynthesis, PRPP + glutamine => IMP (M00048)
  Adenine ribonucleotide biosynthesis, IMP => ADP,ATP (M00049)
  Guanine ribonucleotide biosynthesis, IMP => GDP,GTP (M00050)
  Pyrimidine ribonucleotide biosynthesis, UMP => UDP/UTP,CDP/CTP (M00052)
  Inositol phosphate metabolism, PI=> PIP2 => Ins(1,4,5)P3 => Ins(1,3,4,5)P4 (M00130)
  Inositol phosphate metabolism, Ins(1,3,4,5)P4 => Ins(1,3,4)P3 => myo-inositol (M00131)
  Inositol phosphate metabolism, Ins(1,3,4)P3 => phytate (M00132)
  Polyamine biosynthesis, arginine => ornithine => putrescine (M00134)
  Deoxyribonucleotide biosynthesis, ADP/GDP/CDP/UDP => dATP/dGTP/dCTP/dUTP (M00053)
  Leucine degradation, leucine => acetoacetate + acetyl-CoA (M00036)
  beta-Oxidation, acyl-CoA synthesis (M00086)
  GABA biosynthesis, eukaryotes, putrescine => GABA (M00135)
  C1-unit interconversion, eukaryotes (M00141)
  Glycosaminoglycan biosynthesis, linkage tetrasaccharide (M00057)
  Glycosaminoglycan biosynthesis, chondroitin sulfate backbone (M00058)
  Glycosaminoglycan biosynthesis, heparan sulfate backbone (M00059)
  Cysteine biosynthesis, homocysteine + serine => cysteine (M00338)
  Tyrosine degradation, tyrosine => homogentisate (M00044)
  NADH dehydrogenase (ubiquinone) Fe-S protein/flavoprotein complex, mitochondria (M00143)
  Succinate dehydrogenase (ubiquinone) (M00148)
  Citrate cycle, first carbon oxidation, oxaloacetate => 2-oxoglutarate (M00010)
  Citrate cycle, second carbon oxidation, 2-oxoglutarate => oxaloacetate (M00011)
  Glycolysis, core module involving three-carbon compounds (M00002)
  Gluconeogenesis, oxaloacetate => fructose-6P (M00003)
  Pentose phosphate pathway (Pentose phosphate cycle) (M00004)
  PRPP biosynthesis, ribose-5P => PRPP (M00005)
  Pentose phosphate pathway, oxidative phase, glucose-6P => ribulose-5P (M00006)
  Glycolysis (Embden-Meyerhof pathway), glucose => pyruvate (M00001)
  Glutathione biosynthesis, glutamate => glutathione (M00118)
  Fatty acid elongation in endoplasmic reticulum (M00415)
  Pentose phosphate pathway, non-oxidative phase, fructose-6P => ribose-5P (M00007)
  Citrate cycle (TCA cycle, Krebs cycle) (M00009)
  Malonate semialdehyde pathway, propanoyl-CoA => acetyl-CoA (M00013)
  Glucuronate pathway (uronate pathway) (M00014)
  Proline biosynthesis, glutamate => proline (M00015)
  Coenzyme A biosynthesis, pantothenate => CoA (M00120)
  C5 isoprenoid biosynthesis, mevalonate pathway (M00095)
  Acylglycerol degradation (M00098)
  Sphingosine biosynthesis (M00099)
  UDP-Glc biosynthesis, Glc => UDP-Glc (M00549)
  Glycine cleavage system (M00621)
  Galactose degradation, Leloir pathway, galactose => alpha-D-glucose-1P (M00632)
  UDP-Gal biosynthesis, Gal => UDP-Gal (M00554)
  Glycosphingolipid biosynthesis, lacto-series, LacCer => Lc4Cer (M00070)
  N-glycosylation by oligosaccharyltransferase (M00072)
  V-type ATPase, eukaryotes (M00160)
  Fatty acid biosynthesis, initiation (M00082)
  Fatty acid biosynthesis, elongation (M00083)
  Pyruvate oxidation, pyruvate => acetyl-CoA (M00307)
  Fatty acid elongation in mitochondria (M00085)
  beta-Oxidation (M00087)
  Triacylglycerol biosynthesis (M00089)
  Phosphatidylethanolamine (PE) biosynthesis, ethanolamine => PE (M00092)
  Ceramide biosynthesis (M00094)
  Heme biosynthesis, animals and fungi, glycine => heme (M00868)
  Tetrahydrobiopterin biosynthesis, GTP => BH4 (M00842)
  Arginine biosynthesis, ornithine => arginine (M00844)
  Glycogen degradation, glycogen => glucose-6P (M00855)
  Lipoic acid biosynthesis, eukaryotes, octanoyl-ACP => dihydrolipoyl-H (M00882)
  Lipoic acid biosynthesis, animals and bacteria, octanoyl-ACP => dihydrolipoyl-H => dihydrolipoyl-E2 (M00883)
  Molybdenum cofactor biosynthesis, GTP => molybdenum cofactor (M00880)
  UDP-GlcNAc biosynthesis, eukaryotes, Fru-6P => UDP-GlcNAc (M00892)
  Pyrimidine deoxyribonucleotide biosynthesis, UDP => dTTP (M00938)
  Guanine ribonucleotide degradation, GMP => Urate (M00959)
  Adenine ribonucleotide degradation, AMP => Urate (M00958)
  GPI-anchor remodeling (M00983)
  Molting hormone biosynthesis, insects, 2,22,25-trideoxyecdysone => ecdysone => 20-hydroxyecdysone (M01013)
  UDP-GlcNAc biosynthesis, GlcNAc => UDP-GlcNAc (M01003)
  GDP-Man biosynthesis, Man => GDP-Man (M01015)
  Juvenile hormone biosynthesis, insects, farnesyl-PP => juvenile hormone III (M01047)
  GDP-Man biosynthesis, Fru-6P => GDP-Man (M01000)

[Related pathways]
  Glycolysis / Gluconeogenesis; Citrate cycle (TCA cycle); Pentose phosphate pathway; Pentose and glucuronate interconversions; Fructose and mannose metabolism; Galactose metabolism; Ascorbate and aldarate metabolism; Fatty acid biosynthesis; Fatty acid elongation; Fatty acid degradation; Steroid biosynthesis; Ubiquinone and other terpenoid-quinone biosynthesis; Oxidative phosphorylation; Arginine biosynthesis; Purine metabolism; Caffeine metabolism; Pyrimidine metabolism; Alanine, aspartate and glutamate metabolism; Glycine, serine and threonine metabolism; Cysteine and methionine metabolism; Valine, leucine and isoleucine degradation; Valine, leucine and isoleucine biosynthesis; Lysine degradation; Arginine and proline metabolism; Histidine metabolism; Tyrosine metabolism; Phenylalanine metabolism; Tryptophan metabolism; Phenylalanine, tyrosine and tryptophan biosynthesis; beta-Alanine metabolism; Taurine and hypotaurine metabolism; Phosphonate and phosphinate metabolism; Selenocompound metabolism; D-Amino acid metabolism; Glutathione metabolism; Starch and sucrose metabolism; N-Glycan biosynthesis; Other glycan degradation; Mucin type O-glycan biosynthesis; Various types of N-glycan biosynthesis; Other types of O-glycan biosynthesis; Mannose type O-glycan biosynthesis; Amino sugar and nucleotide sugar metabolism; Glycosaminoglycan degradation; Glycosaminoglycan biosynthesis - chondroitin sulfate / dermatan sulfate; Glycosaminoglycan biosynthesis - heparan sulfate / heparin; Glycerolipid metabolism; Inositol phosphate metabolism; Glycosylphosphatidylinositol (GPI)-anchor biosynthesis; Glycerophospholipid metabolism; Ether lipid metabolism; Arachidonic acid metabolism; Linoleic acid metabolism; alpha-Linolenic acid metabolism; Sphingolipid metabolism; Glycosphingolipid biosynthesis - lacto and neolacto series; Glycosphingolipid biosynthesis - globo and isoglobo series; Glycosphingolipid biosynthesis - ganglio series; Pyruvate metabolism; Glyoxylate and dicarboxylate metabolism; Propanoate metabolism; Butanoate metabolism; One carbon pool by folate; Thiamine metabolism; Riboflavin metabolism; Vitamin B6 metabolism; Nicotinate and nicotinamide metabolism; Pantothenate and CoA biosynthesis; Biotin metabolism; Lipoic acid metabolism; Folate biosynthesis; Retinol metabolism; Porphyrin metabolism; Terpenoid backbone biosynthesis; Nitrogen metabolism; Sulfur metabolism; Metabolism of xenobiotics by cytochrome P450; Insect hormone biosynthesis; Drug metabolism - cytochrome P450; Drug metabolism - other enzymes; Biosynthesis of unsaturated fatty acids
